One subsystem of Product (YiannisVasilas/Project), a genome-scale metabolic model of an organism or community that the file does not name: 5 reactions and 10 genes.
The model file names no subsystems; reactions are grouped by the subsystem or pathway that their identifiers have in BiGG, VMH, KEGG or MetaCyc, so a group may be only a fragment of its pathway.

1. dihydrofolate reductase, EC 1.5.1.3
   Dihydrofolate + NADP <=> Folate + H + NADPH  (cytosol)
   Genes: 132_38 or 132_39

2. dihydrofolate reductase, EC 1.5.1.3
   Folate + 2 H + 2 NADPH => 2 NADP + Tetrahydrofolate  (cytosol)
   Genes: 132_38 or 132_39

3. folylpolyglutamate synthetase, EC 6.3.2.17
   ATP + L-Glutamate + Tetrahydrofolate <=> ADP + H + Orthophosphate + Tetrahydrofolyl-[Glu](2)  (cytosol)
   Genes: 127_131 or 112_8 or 110_20

4. 10-Formyltetrahydrofolate:L-glutamate ligase (ADP-forming), EC 6.3.2.17
   10-Formyltetrahydrofolate + ATP + L-Glutamate <=> 10-FormyltetrahydrofolylL-glutamate + ADP + H + Orthophosphate  (cytosol)
   Genes: 127_131 or 112_8 or 110_20

5. 2-Amino-4-hydroxy-6-(erythro-1,2,3-trihydroxypropyl) dihydropteridine triphosphate phosphohydrolase (alkaline optimum), EC 3.1.3.1
   2-Amino-4-hydroxy-6-(erythro-1,2,3-trihydroxypropyl)dihydropteridine + 3 H2O => 2-Amino-4-hydroxy-6-(D-erythro-1,2,3-trihydroxypropyl)-7,8- + 3 H + 3 Orthophosphate  (cytosol)
   Genes: 136_7 or 17_9 or 8_10 or 73_43 or 110_50

Genes: 132_38, 132_39, 127_131, 112_8, 110_20, 136_7, 17_9, 8_10, 73_43, 110_50

Subsystem: Folate biosynthesis